Transport in an organism or community that the file does not name (part 25 of 103)
Subsystem of modelKMX_Insulin (edkerk/pcSecYeastSpecies), a genome-scale metabolic model of an organism or community that the file does not name. It holds 21468 reactions and 269 genes.
The model file names no subsystems; reactions are grouped by the subsystem or pathway that their identifiers have in BiGG, VMH, KEGG or MetaCyc, so a group may be only a fragment of its pathway.

reaction | equation | compartment | EC | gene rule | PMID
KLMA_50267_ERNG_FLII_NG_Rot2p_complex ER Glycan trimming II | H2O[endoplasmic reticulum] + KLMA_50267_G2M9 [endoplasmic reticulum] → D-glucose[endoplasmic reticulum] + KLMA_50267_G1M9 [endoplasmic reticulum] | several | - | - | -
KLMA_50267_ERNG_FLIII_NG_Rot2p_complex ER Glycan trimming III | H2O[endoplasmic reticulum] + KLMA_50267_G1M9 [endoplasmic reticulum] → D-glucose[endoplasmic reticulum] + KLMA_50267_M9 [endoplasmic reticulum] | several | - | - | -
KLMA_50267_ERNG_FLIV_NG_Mns1p_complex ER demanosylation I | H2O[endoplasmic reticulum] + KLMA_50267_M9 [endoplasmic reticulum] → D-mannose [endoplasmic reticulum] + KLMA_50267_M8 [endoplasmic reticulum] | several | - | - | -
KLMA_50267_M8_COPII_TransM_ERGL1B_sec_Sec12p_Sar1p_Sec23p_Sec24p_Bet1p_Bos1p_complex Pre budding complex forming for soluble proteins | H2O[endoplasmic reticulum] + GTP [endoplasmic reticulum] + KLMA_50267_M8 [endoplasmic reticulum] → H+[endoplasmic reticulum] + GDP [endoplasmic reticulum] + phosphate [endoplasmic reticulum] + KLMA_50267_M8_COP_coated [endoplasmic reticulum] | several | - | - | -
KLMA_50267_M8_COPII_common_ERGLA_Sec12p_Sar1p_Sec23p_Sec24p_Erv29p COPII formation | KLMA_50267_M8_COP_coated [endoplasmic reticulum] → KLMA 50267 M8 COP coated [cytoplasm] | several | - | - | -
KLMA_50267_M8_COPII_common_ERGLA_Ypt1p_Uso1p_bug1p_Bet3p_Bet5p_Trs20p_Trs23p_Trs31p_Trs33p COPII fusion | H2O [cytoplasm] + GTP [cytoplasm] + KLMA 50267 M8 COP coated [cytoplasm] → H+ [cytoplasm] + phosphate [cytoplasm] + GDP [cytoplasm] + KLMA 50267 M8[Golgi] [Golgi] | several | - | - | -
KLMA 50267 M9 ERAD misfold sec Kar2p complex | 10 H2O[endoplasmic reticulum] + 10 ATP [endoplasmic reticulum] + KLMA_50267_M9 [endoplasmic reticulum] → 10 H+[endoplasmic reticulum] + 10 phosphate [endoplasmic reticulum] + 10 ADP [endoplasmic reticulum] + KLMA_50267_M9_misf [endoplasmic reticulum] | several | - | - | -
KLMA_50267_M9_ER demanosylation_s_ERAD3A_sec_Mns1p_complex | H2O[endoplasmic reticulum] + KLMA_50267_M9_misf_G1 [endoplasmic reticulum] → D-mannose [endoplasmic reticulum] + KLMA_50267_M9_misf_G2 [endoplasmic reticulum] | several | - | - | -
KLMA_50267_M9_ERNG_FL_NG_Htm1p_Pdi1P complex ER demanosylation | H2O[endoplasmic reticulum] + KLMA_50267_M9_misf_G2 [endoplasmic reticulum] → D-mannose [endoplasmic reticulum] + KLMA_50267_M9_misf_G3 [endoplasmic reticulum] | several | - | - | -
KLMA 50267 M9 cycle accumulation sec acc kar2p complex | 100 H2O[endoplasmic reticulum] + 100 ATP [endoplasmic reticulum] + KLMA_50267_M9_misf2 [endoplasmic reticulum] → 100 H+[endoplasmic reticulum] + 100 phosphate [endoplasmic reticulum] + 100 ADP [endoplasmic reticulum] + KLMA_50267_M9_misfolding_acc [endoplasmic reticulum] | several | - | - | -
KLMA 50271 ERAD misfold sec Kar2p complex | 9 H2O[endoplasmic reticulum] + 9 ATP [endoplasmic reticulum] + KLMA_50271 [endoplasmic reticulum] → 9 H+[endoplasmic reticulum] + 9 phosphate [endoplasmic reticulum] + 9 ADP [endoplasmic reticulum] + KLMA_50271_misf [endoplasmic reticulum] | several | - | - | -
KLMA 50271 cycle accumulation sec acc kar2p complex | 90 H2O[endoplasmic reticulum] + 90 ATP [endoplasmic reticulum] + KLMA_50271_misf2 [endoplasmic reticulum] → 90 H+[endoplasmic reticulum] + 90 phosphate [endoplasmic reticulum] + 90 ADP [endoplasmic reticulum] + KLMA_50271_misfolding_acc [endoplasmic reticulum] | several | - | - | -
KLMA_50271_COPII_TransM_ERGL1B_sec_Sec12p_Sar1p_Sec23p_Sec24p_Bet1p_Bos1p_complex Pre budding complex forming for soluble proteins | H2O[endoplasmic reticulum] + GTP [endoplasmic reticulum] + KLMA_50271 [endoplasmic reticulum] → H+[endoplasmic reticulum] + GDP [endoplasmic reticulum] + phosphate [endoplasmic reticulum] + KLMA_50271_COP_coated [endoplasmic reticulum] | several | - | - | -
KLMA_50271_COPII_common_ERGLA_Sec12p_Sar1p_Sec23p_Sec24p_Erv29p COPII formation | KLMA_50271_COP_coated [endoplasmic reticulum] → KLMA 50271 COP coated [cytoplasm] | several | - | - | -
KLMA_50271_COPII_common_ERGLA_Ypt1p_Uso1p_bug1p_Bet3p_Bet5p_Trs20p_Trs23p_Trs31p_Trs33p COPII fusion | H2O [cytoplasm] + GTP [cytoplasm] + KLMA 50271 COP coated [cytoplasm] → H+ [cytoplasm] + phosphate [cytoplasm] + GDP [cytoplasm] + KLMA_50271[Golgi] [Golgi] | several | - | - | -
KLMA 50278 ERAD misfold sec Kar2p complex | 15 H2O[endoplasmic reticulum] + 15 ATP [endoplasmic reticulum] + KLMA_50278 [endoplasmic reticulum] → 15 H+[endoplasmic reticulum] + 15 phosphate [endoplasmic reticulum] + 15 ADP [endoplasmic reticulum] + KLMA_50278_misf [endoplasmic reticulum] | several | - | - | -
KLMA 50278 cycle accumulation sec acc kar2p complex | 150 H2O[endoplasmic reticulum] + 150 ATP [endoplasmic reticulum] + KLMA_50278_misf2 [endoplasmic reticulum] → 150 H+[endoplasmic reticulum] + 150 phosphate [endoplasmic reticulum] + 150 ADP [endoplasmic reticulum] + KLMA_50278_misfolding_acc [endoplasmic reticulum] | several | - | - | -
KLMA_50278_COPII_TransM_ERGL1B_sec_Sec12p_Sar1p_Sec23p_Sec24p_Bet1p_Bos1p_complex Pre budding complex forming for soluble proteins | H2O[endoplasmic reticulum] + GTP [endoplasmic reticulum] + KLMA_50278 [endoplasmic reticulum] → H+[endoplasmic reticulum] + GDP [endoplasmic reticulum] + phosphate [endoplasmic reticulum] + KLMA_50278_COP_coated [endoplasmic reticulum] | several | - | - | -
KLMA_50278_COPII_common_ERGLA_Sec12p_Sar1p_Sec23p_Sec24p_Erv29p COPII formation | KLMA_50278_COP_coated [endoplasmic reticulum] → KLMA 50278 COP coated [cytoplasm] | several | - | - | -
KLMA_50278_COPII_common_ERGLA_Ypt1p_Uso1p_bug1p_Bet3p_Bet5p_Trs20p_Trs23p_Trs31p_Trs33p COPII fusion | H2O [cytoplasm] + GTP [cytoplasm] + KLMA 50278 COP coated [cytoplasm] → H+ [cytoplasm] + phosphate [cytoplasm] + GDP [cytoplasm] + KLMA_50278[Golgi] [Golgi] | several | - | - | -
KLMA_20690_GPI_the luminal part of the protein is attached to a GPI anchor via a phosphoethanolaminethe luminal part of the protein is attached to a GPI anchor via a phosphoethanolamine_GPIR_complex | 6-O-2-O-((2-aminoethyl)phosphoryl)-alpha-D-mannosyl-(1-2)-{alpha-D-mannosyl-2-O-((2-aminoethyl)phosphoryl)-(1-2)-alpha-D-mannosyl-(1-6)-2-O-((2-aminoethyl)phosphoryl)-alpha-D-mannosyl-(1-4)-alpha-D-glucosaminyl}-O-acyl-1-phosphatidyl-1D-myo-inositol [endoplasmic reticulum] + KLMA_20690 [endoplasmic reticulum] → H2O[endoplasmic reticulum] + KLMA_20690_GPI_G1 [endoplasmic reticulum] | several | - | - | -
KLMA_20690_GPI_removes the acyl chain from the inositol_Bst1p | KLMA_20690_GPI_G1 [endoplasmic reticulum] → palmitate [endoplasmic reticulum membrane] + KLMA_20690_GPI_G2 [endoplasmic reticulum] | several | - | - | -
KLMA_50284_ERNG_FLI_NG_Cwh41p_complex ER Glycan trimming I | H2O[endoplasmic reticulum] + KLMA_50284_G3M9 [endoplasmic reticulum] → D-glucose[endoplasmic reticulum] + KLMA_50284_G2M9 [endoplasmic reticulum] | several | - | - | -
KLMA_50284_ERNG_FLII_NG_Rot2p_complex ER Glycan trimming II | H2O[endoplasmic reticulum] + KLMA_50284_G2M9 [endoplasmic reticulum] → D-glucose[endoplasmic reticulum] + KLMA_50284_G1M9 [endoplasmic reticulum] | several | - | - | -
KLMA_50284_ERNG_FLIII_NG_Rot2p_complex ER Glycan trimming III | H2O[endoplasmic reticulum] + KLMA_50284_G1M9 [endoplasmic reticulum] → D-glucose[endoplasmic reticulum] + KLMA_50284_M9 [endoplasmic reticulum] | several | - | - | -
KLMA_50284_ERNG_FLIV_NG_Mns1p_complex ER demanosylation I | H2O[endoplasmic reticulum] + KLMA_50284_M9 [endoplasmic reticulum] → D-mannose [endoplasmic reticulum] + KLMA_50284_M8 [endoplasmic reticulum] | several | - | - | -
KLMA_50284_M8_COPII_TransM_ERGL1B_sec_Sec12p_Sar1p_Sec23p_Sec24p_Bet1p_Bos1p_complex Pre budding complex forming for soluble proteins | H2O[endoplasmic reticulum] + GTP [endoplasmic reticulum] + KLMA_50284_M8 [endoplasmic reticulum] → H+[endoplasmic reticulum] + GDP [endoplasmic reticulum] + phosphate [endoplasmic reticulum] + KLMA_50284_M8_COP_coated [endoplasmic reticulum] | several | - | - | -
KLMA_50284_M8_COPII_common_ERGLA_Sec12p_Sar1p_Sec23p_Sec24p_Erv29p COPII formation | KLMA_50284_M8_COP_coated [endoplasmic reticulum] → KLMA 50284 M8 COP coated [cytoplasm] | several | - | - | -
KLMA_50284_M8_COPII_common_ERGLA_Ypt1p_Uso1p_bug1p_Bet3p_Bet5p_Trs20p_Trs23p_Trs31p_Trs33p COPII fusion | H2O [cytoplasm] + GTP [cytoplasm] + KLMA 50284 M8 COP coated [cytoplasm] → H+ [cytoplasm] + phosphate [cytoplasm] + GDP [cytoplasm] + KLMA 50284 M8[Golgi] [Golgi] | several | - | - | -
KLMA 50284 M9 ERAD misfold sec Kar2p complex | 8 H2O[endoplasmic reticulum] + 8 ATP [endoplasmic reticulum] + KLMA_50284_M9 [endoplasmic reticulum] → 8 H+[endoplasmic reticulum] + 8 phosphate [endoplasmic reticulum] + 8 ADP [endoplasmic reticulum] + KLMA_50284_M9_misf [endoplasmic reticulum] | several | - | - | -
KLMA_50284_M9_ER demanosylation_s_ERAD3A_sec_Mns1p_complex | H2O[endoplasmic reticulum] + KLMA_50284_M9_misf_G1 [endoplasmic reticulum] → D-mannose [endoplasmic reticulum] + KLMA_50284_M9_misf_G2 [endoplasmic reticulum] | several | - | - | -
KLMA_50284_M9_ERNG_FL_NG_Htm1p_Pdi1P complex ER demanosylation | H2O[endoplasmic reticulum] + KLMA_50284_M9_misf_G2 [endoplasmic reticulum] → D-mannose [endoplasmic reticulum] + KLMA_50284_M9_misf_G3 [endoplasmic reticulum] | several | - | - | -
KLMA 50284 M9 cycle accumulation sec acc kar2p complex | 80 H2O[endoplasmic reticulum] + 80 ATP [endoplasmic reticulum] + KLMA_50284_M9_misf2 [endoplasmic reticulum] → 80 H+[endoplasmic reticulum] + 80 phosphate [endoplasmic reticulum] + 80 ADP [endoplasmic reticulum] + KLMA_50284_M9_misfolding_acc [endoplasmic reticulum] | several | - | - | -
KLMA_50290_ERNG_FLI_NG_Cwh41p_complex ER Glycan trimming I | 8 H2O[endoplasmic reticulum] + KLMA_50290_G3M9 [endoplasmic reticulum] → 8 D-glucose[endoplasmic reticulum] + KLMA_50290_G2M9 [endoplasmic reticulum] | several | - | - | -
KLMA_50290_ERNG_FLII_NG_Rot2p_complex ER Glycan trimming II | 8 H2O[endoplasmic reticulum] + KLMA_50290_G2M9 [endoplasmic reticulum] → 8 D-glucose[endoplasmic reticulum] + KLMA_50290_G1M9 [endoplasmic reticulum] | several | - | - | -
KLMA_50290_ERNG_FLIII_NG_Rot2p_complex ER Glycan trimming III | 8 H2O[endoplasmic reticulum] + KLMA_50290_G1M9 [endoplasmic reticulum] → 8 D-glucose[endoplasmic reticulum] + KLMA_50290_M9 [endoplasmic reticulum] | several | - | - | -
KLMA_50290_ERNG_FLIV_NG_Mns1p_complex ER demanosylation I | 8 H2O[endoplasmic reticulum] + KLMA_50290_M9 [endoplasmic reticulum] → 8 D-mannose [endoplasmic reticulum] + KLMA_50290_M8 [endoplasmic reticulum] | several | - | - | -
KLMA_50290_M8_COPII_TransM_ERGL1B_sec_Sec12p_Sar1p_Sec23p_Sec24p_Bet1p_Bos1p_complex Pre budding complex forming for soluble proteins | H2O[endoplasmic reticulum] + GTP [endoplasmic reticulum] + KLMA_50290_M8 [endoplasmic reticulum] → H+[endoplasmic reticulum] + GDP [endoplasmic reticulum] + phosphate [endoplasmic reticulum] + KLMA_50290_M8_COP_coated [endoplasmic reticulum] | several | - | - | -
KLMA_50290_M8_COPII_common_ERGLA_Sec12p_Sar1p_Sec23p_Sec24p_Erv29p COPII formation | KLMA_50290_M8_COP_coated [endoplasmic reticulum] → KLMA 50290 M8 COP coated [cytoplasm] | several | - | - | -
KLMA_50290_M8_COPII_common_ERGLA_Ypt1p_Uso1p_bug1p_Bet3p_Bet5p_Trs20p_Trs23p_Trs31p_Trs33p COPII fusion | H2O [cytoplasm] + GTP [cytoplasm] + KLMA 50290 M8 COP coated [cytoplasm] → H+ [cytoplasm] + phosphate [cytoplasm] + GDP [cytoplasm] + KLMA 50290 M8[Golgi] [Golgi] | several | - | - | -
KLMA 50290 M9 ERAD misfold sec Kar2p complex | 36 H2O[endoplasmic reticulum] + 36 ATP [endoplasmic reticulum] + KLMA_50290_M9 [endoplasmic reticulum] → 36 H+[endoplasmic reticulum] + 36 phosphate [endoplasmic reticulum] + 36 ADP [endoplasmic reticulum] + KLMA_50290_M9_misf [endoplasmic reticulum] | several | - | - | -
KLMA_50290_M9_ER demanosylation_s_ERAD3A_sec_Mns1p_complex | 8 H2O[endoplasmic reticulum] + KLMA_50290_M9_misf_G1 [endoplasmic reticulum] → 8 D-mannose [endoplasmic reticulum] + KLMA_50290_M9_misf_G2 [endoplasmic reticulum] | several | - | - | -
KLMA_50290_M9_ERNG_FL_NG_Htm1p_Pdi1P complex ER demanosylation | 8 H2O[endoplasmic reticulum] + KLMA_50290_M9_misf_G2 [endoplasmic reticulum] → 8 D-mannose [endoplasmic reticulum] + KLMA_50290_M9_misf_G3 [endoplasmic reticulum] | several | - | - | -
KLMA 50290 M9 cycle accumulation sec acc kar2p complex | 360 H2O[endoplasmic reticulum] + 360 ATP [endoplasmic reticulum] + KLMA_50290_M9_misf2 [endoplasmic reticulum] → 360 H+[endoplasmic reticulum] + 360 phosphate [endoplasmic reticulum] + 360 ADP [endoplasmic reticulum] + KLMA_50290_M9_misfolding_acc [endoplasmic reticulum] | several | - | - | -
KLMA_50327_OG_M1_ERNG_FLI_NG_Cwh41p_complex ER Glycan trimming I | 5 H2O[endoplasmic reticulum] + KLMA_50327_OG_M1_G3M9 [endoplasmic reticulum] → 5 D-glucose[endoplasmic reticulum] + KLMA_50327_OG_M1_G2M9 [endoplasmic reticulum] | several | - | - | -
KLMA_50327_OG_M1_ERNG_FLII_NG_Rot2p_complex ER Glycan trimming II | 5 H2O[endoplasmic reticulum] + KLMA_50327_OG_M1_G2M9 [endoplasmic reticulum] → 5 D-glucose[endoplasmic reticulum] + KLMA_50327_OG_M1_G1M9 [endoplasmic reticulum] | several | - | - | -
KLMA_50327_OG_M1_ERNG_FLIII_NG_Rot2p_complex ER Glycan trimming III | 5 H2O[endoplasmic reticulum] + KLMA_50327_OG_M1_G1M9 [endoplasmic reticulum] → 5 D-glucose[endoplasmic reticulum] + KLMA_50327_OG_M1_M9 [endoplasmic reticulum] | several | - | - | -
KLMA_50327_OG_M1_ERNG_FLIV_NG_Mns1p_complex ER demanosylation I | 5 H2O[endoplasmic reticulum] + KLMA_50327_OG_M1_M9 [endoplasmic reticulum] → 5 D-mannose [endoplasmic reticulum] + KLMA_50327_OG_M1_M8 [endoplasmic reticulum] | several | - | - | -
KLMA_50327_OG_M1_M8_COPII_TransM_ERGL1B_sec_Sec12p_Sar1p_Sec23p_Sec24p_Bet1p_Bos1p_complex Pre budding complex forming for soluble proteins | H2O[endoplasmic reticulum] + GTP [endoplasmic reticulum] + KLMA_50327_OG_M1_M8 [endoplasmic reticulum] → H+[endoplasmic reticulum] + GDP [endoplasmic reticulum] + phosphate [endoplasmic reticulum] + KLMA_50327_OG_M1_M8_COP_coated [endoplasmic reticulum] | several | - | - | -
KLMA_50327_OG_M1_M8_COPII_common_ERGLA_Sec12p_Sar1p_Sec23p_Sec24p_Erv29p COPII formation | KLMA_50327_OG_M1_M8_COP_coated [endoplasmic reticulum] → KLMA 50327 OG M1 M8 COP coated [cytoplasm] | several | - | - | -
KLMA_50327_OG_M1_M8_COPII_common_ERGLA_Ypt1p_Uso1p_bug1p_Bet3p_Bet5p_Trs20p_Trs23p_Trs31p_Trs33p COPII fusion | H2O [cytoplasm] + GTP [cytoplasm] + KLMA 50327 OG M1 M8 COP coated [cytoplasm] → H+ [cytoplasm] + phosphate [cytoplasm] + GDP [cytoplasm] + KLMA 50327 OG M1 M8[Golgi] [Golgi] | several | - | - | -
KLMA 50327 OG M1 M9 ERAD misfold sec Kar2p complex | 15 H2O[endoplasmic reticulum] + 15 ATP [endoplasmic reticulum] + KLMA_50327_OG_M1_M9 [endoplasmic reticulum] → 15 H+[endoplasmic reticulum] + 15 phosphate [endoplasmic reticulum] + 15 ADP [endoplasmic reticulum] + KLMA_50327_OG_M1_M9_misf [endoplasmic reticulum] | several | - | - | -
KLMA_50327_OG_M1_M9_ER demanosylation_s_ERAD3A_sec_Mns1p_complex | 5 H2O[endoplasmic reticulum] + KLMA_50327_OG_M1_M9_misf_G1 [endoplasmic reticulum] → 5 D-mannose [endoplasmic reticulum] + KLMA_50327_OG_M1_M9_misf_G2 [endoplasmic reticulum] | several | - | - | -
KLMA_50327_OG_M1_M9_ERNG_FL_NG_Htm1p_Pdi1P complex ER demanosylation | 5 H2O[endoplasmic reticulum] + KLMA_50327_OG_M1_M9_misf_G2 [endoplasmic reticulum] → 5 D-mannose [endoplasmic reticulum] + KLMA_50327_OG_M1_M9_misf_G3 [endoplasmic reticulum] | several | - | - | -
KLMA 50327 OG M1 M9 cycle accumulation sec acc kar2p complex | 150 H2O[endoplasmic reticulum] + 150 ATP [endoplasmic reticulum] + KLMA_50327_OG_M1_M9_misf2 [endoplasmic reticulum] → 150 H+[endoplasmic reticulum] + 150 phosphate [endoplasmic reticulum] + 150 ADP [endoplasmic reticulum] + KLMA_50327_OG_M1_M9_misfolding_acc [endoplasmic reticulum] | several | - | - | -
KLMA 50332 ERAD misfold sec Kar2p complex | 15 H2O[endoplasmic reticulum] + 15 ATP [endoplasmic reticulum] + KLMA_50332 [endoplasmic reticulum] → 15 H+[endoplasmic reticulum] + 15 phosphate [endoplasmic reticulum] + 15 ADP [endoplasmic reticulum] + KLMA_50332_misf [endoplasmic reticulum] | several | - | - | -
KLMA 50332 cycle accumulation sec acc kar2p complex | 150 H2O[endoplasmic reticulum] + 150 ATP [endoplasmic reticulum] + KLMA_50332_misf2 [endoplasmic reticulum] → 150 H+[endoplasmic reticulum] + 150 phosphate [endoplasmic reticulum] + 150 ADP [endoplasmic reticulum] + KLMA_50332_misfolding_acc [endoplasmic reticulum] | several | - | - | -
KLMA_50332_COPII_TransM_ERGL1B_sec_Sec12p_Sar1p_Sec23p_Sec24p_Bet1p_Bos1p_complex Pre budding complex forming for soluble proteins | H2O[endoplasmic reticulum] + GTP [endoplasmic reticulum] + KLMA_50332 [endoplasmic reticulum] → H+[endoplasmic reticulum] + GDP [endoplasmic reticulum] + phosphate [endoplasmic reticulum] + KLMA_50332_COP_coated [endoplasmic reticulum] | several | - | - | -
KLMA_50332_COPII_common_ERGLA_Sec12p_Sar1p_Sec23p_Sec24p_Erv29p COPII formation | KLMA_50332_COP_coated [endoplasmic reticulum] → KLMA 50332 COP coated [cytoplasm] | several | - | - | -
KLMA_50332_COPII_common_ERGLA_Ypt1p_Uso1p_bug1p_Bet3p_Bet5p_Trs20p_Trs23p_Trs31p_Trs33p COPII fusion | H2O [cytoplasm] + GTP [cytoplasm] + KLMA 50332 COP coated [cytoplasm] → H+ [cytoplasm] + phosphate [cytoplasm] + GDP [cytoplasm] + KLMA_50332[Golgi] [Golgi] | several | - | - | -
KLMA 50360 ERAD misfold sec Kar2p complex | 14 H2O[endoplasmic reticulum] + 14 ATP [endoplasmic reticulum] + KLMA_50360 [endoplasmic reticulum] → 14 H+[endoplasmic reticulum] + 14 phosphate [endoplasmic reticulum] + 14 ADP [endoplasmic reticulum] + KLMA_50360_misf [endoplasmic reticulum] | several | - | - | -
KLMA 50360 cycle accumulation sec acc kar2p complex | 140 H2O[endoplasmic reticulum] + 140 ATP [endoplasmic reticulum] + KLMA_50360_misf2 [endoplasmic reticulum] → 140 H+[endoplasmic reticulum] + 140 phosphate [endoplasmic reticulum] + 140 ADP [endoplasmic reticulum] + KLMA_50360_misfolding_acc [endoplasmic reticulum] | several | - | - | -
KLMA_50360_COPII_TransM_ERGL1B_sec_Sec12p_Sar1p_Sec23p_Sec24p_Bet1p_Bos1p_complex Pre budding complex forming for soluble proteins | H2O[endoplasmic reticulum] + GTP [endoplasmic reticulum] + KLMA_50360 [endoplasmic reticulum] → H+[endoplasmic reticulum] + GDP [endoplasmic reticulum] + phosphate [endoplasmic reticulum] + KLMA_50360_COP_coated [endoplasmic reticulum] | several | - | - | -
KLMA_50360_COPII_common_ERGLA_Sec12p_Sar1p_Sec23p_Sec24p_Erv29p COPII formation | KLMA_50360_COP_coated [endoplasmic reticulum] → KLMA 50360 COP coated [cytoplasm] | several | - | - | -
KLMA_50360_COPII_common_ERGLA_Ypt1p_Uso1p_bug1p_Bet3p_Bet5p_Trs20p_Trs23p_Trs31p_Trs33p COPII fusion | H2O [cytoplasm] + GTP [cytoplasm] + KLMA 50360 COP coated [cytoplasm] → H+ [cytoplasm] + phosphate [cytoplasm] + GDP [cytoplasm] + KLMA_50360[Golgi] [Golgi] | several | - | - | -
KLMA 50361 ERAD misfold sec Kar2p complex | 14 H2O[endoplasmic reticulum] + 14 ATP [endoplasmic reticulum] + KLMA_50361 [endoplasmic reticulum] → 14 H+[endoplasmic reticulum] + 14 phosphate [endoplasmic reticulum] + 14 ADP [endoplasmic reticulum] + KLMA_50361_misf [endoplasmic reticulum] | several | - | - | -
KLMA 50361 cycle accumulation sec acc kar2p complex | 140 H2O[endoplasmic reticulum] + 140 ATP [endoplasmic reticulum] + KLMA_50361_misf2 [endoplasmic reticulum] → 140 H+[endoplasmic reticulum] + 140 phosphate [endoplasmic reticulum] + 140 ADP [endoplasmic reticulum] + KLMA_50361_misfolding_acc [endoplasmic reticulum] | several | - | - | -
KLMA_50361_COPII_TransM_ERGL1B_sec_Sec12p_Sar1p_Sec23p_Sec24p_Bet1p_Bos1p_complex Pre budding complex forming for soluble proteins | H2O[endoplasmic reticulum] + GTP [endoplasmic reticulum] + KLMA_50361 [endoplasmic reticulum] → H+[endoplasmic reticulum] + GDP [endoplasmic reticulum] + phosphate [endoplasmic reticulum] + KLMA_50361_COP_coated [endoplasmic reticulum] | several | - | - | -
KLMA_50361_COPII_common_ERGLA_Sec12p_Sar1p_Sec23p_Sec24p_Erv29p COPII formation | KLMA_50361_COP_coated [endoplasmic reticulum] → KLMA 50361 COP coated [cytoplasm] | several | - | - | -
KLMA_50361_COPII_common_ERGLA_Ypt1p_Uso1p_bug1p_Bet3p_Bet5p_Trs20p_Trs23p_Trs31p_Trs33p COPII fusion | H2O [cytoplasm] + GTP [cytoplasm] + KLMA 50361 COP coated [cytoplasm] → H+ [cytoplasm] + phosphate [cytoplasm] + GDP [cytoplasm] + KLMA_50361[Golgi] [Golgi] | several | - | - | -
KLMA 50362 ERAD misfold sec Kar2p complex | 11 H2O[endoplasmic reticulum] + 11 ATP [endoplasmic reticulum] + KLMA_50362 [endoplasmic reticulum] → 11 H+[endoplasmic reticulum] + 11 phosphate [endoplasmic reticulum] + 11 ADP [endoplasmic reticulum] + KLMA_50362_misf [endoplasmic reticulum] | several | - | - | -
KLMA 50362 cycle accumulation sec acc kar2p complex | 110 H2O[endoplasmic reticulum] + 110 ATP [endoplasmic reticulum] + KLMA_50362_misf2 [endoplasmic reticulum] → 110 H+[endoplasmic reticulum] + 110 phosphate [endoplasmic reticulum] + 110 ADP [endoplasmic reticulum] + KLMA_50362_misfolding_acc [endoplasmic reticulum] | several | - | - | -
KLMA_50362_COPII_TransM_ERGL1B_sec_Sec12p_Sar1p_Sec23p_Sec24p_Bet1p_Bos1p_complex Pre budding complex forming for soluble proteins | H2O[endoplasmic reticulum] + GTP [endoplasmic reticulum] + KLMA_50362 [endoplasmic reticulum] → H+[endoplasmic reticulum] + GDP [endoplasmic reticulum] + phosphate [endoplasmic reticulum] + KLMA_50362_COP_coated [endoplasmic reticulum] | several | - | - | -
KLMA_50362_COPII_common_ERGLA_Sec12p_Sar1p_Sec23p_Sec24p_Erv29p COPII formation | KLMA_50362_COP_coated [endoplasmic reticulum] → KLMA 50362 COP coated [cytoplasm] | several | - | - | -
KLMA_50362_COPII_common_ERGLA_Ypt1p_Uso1p_bug1p_Bet3p_Bet5p_Trs20p_Trs23p_Trs31p_Trs33p COPII fusion | H2O [cytoplasm] + GTP [cytoplasm] + KLMA 50362 COP coated [cytoplasm] → H+ [cytoplasm] + phosphate [cytoplasm] + GDP [cytoplasm] + KLMA_50362[Golgi] [Golgi] | several | - | - | -
KLMA 50363 ERAD misfold sec Kar2p complex | 14 H2O[endoplasmic reticulum] + 14 ATP [endoplasmic reticulum] + KLMA_50363 [endoplasmic reticulum] → 14 H+[endoplasmic reticulum] + 14 phosphate [endoplasmic reticulum] + 14 ADP [endoplasmic reticulum] + KLMA_50363_misf [endoplasmic reticulum] | several | - | - | -
KLMA 50363 cycle accumulation sec acc kar2p complex | 140 H2O[endoplasmic reticulum] + 140 ATP [endoplasmic reticulum] + KLMA_50363_misf2 [endoplasmic reticulum] → 140 H+[endoplasmic reticulum] + 140 phosphate [endoplasmic reticulum] + 140 ADP [endoplasmic reticulum] + KLMA_50363_misfolding_acc [endoplasmic reticulum] | several | - | - | -
KLMA_50363_COPII_TransM_ERGL1B_sec_Sec12p_Sar1p_Sec23p_Sec24p_Bet1p_Bos1p_complex Pre budding complex forming for soluble proteins | H2O[endoplasmic reticulum] + GTP [endoplasmic reticulum] + KLMA_50363 [endoplasmic reticulum] → H+[endoplasmic reticulum] + GDP [endoplasmic reticulum] + phosphate [endoplasmic reticulum] + KLMA_50363_COP_coated [endoplasmic reticulum] | several | - | - | -
KLMA_50363_COPII_common_ERGLA_Sec12p_Sar1p_Sec23p_Sec24p_Erv29p COPII formation | KLMA_50363_COP_coated [endoplasmic reticulum] → KLMA 50363 COP coated [cytoplasm] | several | - | - | -
KLMA_50363_COPII_common_ERGLA_Ypt1p_Uso1p_bug1p_Bet3p_Bet5p_Trs20p_Trs23p_Trs31p_Trs33p COPII fusion | H2O [cytoplasm] + GTP [cytoplasm] + KLMA 50363 COP coated [cytoplasm] → H+ [cytoplasm] + phosphate [cytoplasm] + GDP [cytoplasm] + KLMA_50363[Golgi] [Golgi] | several | - | - | -
KLMA 50364 ERAD misfold sec Kar2p complex | 14 H2O[endoplasmic reticulum] + 14 ATP [endoplasmic reticulum] + KLMA_50364 [endoplasmic reticulum] → 14 H+[endoplasmic reticulum] + 14 phosphate [endoplasmic reticulum] + 14 ADP [endoplasmic reticulum] + KLMA_50364_misf [endoplasmic reticulum] | several | - | - | -
KLMA 50364 cycle accumulation sec acc kar2p complex | 140 H2O[endoplasmic reticulum] + 140 ATP [endoplasmic reticulum] + KLMA_50364_misf2 [endoplasmic reticulum] → 140 H+[endoplasmic reticulum] + 140 phosphate [endoplasmic reticulum] + 140 ADP [endoplasmic reticulum] + KLMA_50364_misfolding_acc [endoplasmic reticulum] | several | - | - | -
KLMA_50364_COPII_TransM_ERGL1B_sec_Sec12p_Sar1p_Sec23p_Sec24p_Bet1p_Bos1p_complex Pre budding complex forming for soluble proteins | H2O[endoplasmic reticulum] + GTP [endoplasmic reticulum] + KLMA_50364 [endoplasmic reticulum] → H+[endoplasmic reticulum] + GDP [endoplasmic reticulum] + phosphate [endoplasmic reticulum] + KLMA_50364_COP_coated [endoplasmic reticulum] | several | - | - | -
KLMA_50364_COPII_common_ERGLA_Sec12p_Sar1p_Sec23p_Sec24p_Erv29p COPII formation | KLMA_50364_COP_coated [endoplasmic reticulum] → KLMA 50364 COP coated [cytoplasm] | several | - | - | -
KLMA_50364_COPII_common_ERGLA_Ypt1p_Uso1p_bug1p_Bet3p_Bet5p_Trs20p_Trs23p_Trs31p_Trs33p COPII fusion | H2O [cytoplasm] + GTP [cytoplasm] + KLMA 50364 COP coated [cytoplasm] → H+ [cytoplasm] + phosphate [cytoplasm] + GDP [cytoplasm] + KLMA_50364[Golgi] [Golgi] | several | - | - | -
KLMA_50368_OG_M1_ERNG_FLI_NG_Cwh41p_complex ER Glycan trimming I | 11 H2O[endoplasmic reticulum] + KLMA_50368_OG_M1_G3M9 [endoplasmic reticulum] → 11 D-glucose[endoplasmic reticulum] + KLMA_50368_OG_M1_G2M9 [endoplasmic reticulum] | several | - | - | -
KLMA_50368_OG_M1_ERNG_FLII_NG_Rot2p_complex ER Glycan trimming II | 11 H2O[endoplasmic reticulum] + KLMA_50368_OG_M1_G2M9 [endoplasmic reticulum] → 11 D-glucose[endoplasmic reticulum] + KLMA_50368_OG_M1_G1M9 [endoplasmic reticulum] | several | - | - | -
KLMA_50368_OG_M1_ERNG_FLIII_NG_Rot2p_complex ER Glycan trimming III | 11 H2O[endoplasmic reticulum] + KLMA_50368_OG_M1_G1M9 [endoplasmic reticulum] → 11 D-glucose[endoplasmic reticulum] + KLMA_50368_OG_M1_M9 [endoplasmic reticulum] | several | - | - | -
KLMA_50368_OG_M1_ERNG_FLIV_NG_Mns1p_complex ER demanosylation I | 11 H2O[endoplasmic reticulum] + KLMA_50368_OG_M1_M9 [endoplasmic reticulum] → 11 D-mannose [endoplasmic reticulum] + KLMA_50368_OG_M1_M8 [endoplasmic reticulum] | several | - | - | -
KLMA_50368_OG_M1_M8_COPII_TransM_ERGL1B_sec_Sec12p_Sar1p_Sec23p_Sec24p_Bet1p_Bos1p_complex Pre budding complex forming for soluble proteins | H2O[endoplasmic reticulum] + GTP [endoplasmic reticulum] + KLMA_50368_OG_M1_M8 [endoplasmic reticulum] → H+[endoplasmic reticulum] + GDP [endoplasmic reticulum] + phosphate [endoplasmic reticulum] + KLMA_50368_OG_M1_M8_COP_coated [endoplasmic reticulum] | several | - | - | -
KLMA_50368_OG_M1_M8_COPII_common_ERGLA_Sec12p_Sar1p_Sec23p_Sec24p_Erv29p COPII formation | KLMA_50368_OG_M1_M8_COP_coated [endoplasmic reticulum] → KLMA 50368 OG M1 M8 COP coated [cytoplasm] | several | - | - | -
KLMA_50368_OG_M1_M8_COPII_common_ERGLA_Ypt1p_Uso1p_bug1p_Bet3p_Bet5p_Trs20p_Trs23p_Trs31p_Trs33p COPII fusion | H2O [cytoplasm] + GTP [cytoplasm] + KLMA 50368 OG M1 M8 COP coated [cytoplasm] → H+ [cytoplasm] + phosphate [cytoplasm] + GDP [cytoplasm] + KLMA 50368 OG M1 M8[Golgi] [Golgi] | several | - | - | -
KLMA 50368 OG M1 M9 ERAD misfold sec Kar2p complex | 46 H2O[endoplasmic reticulum] + 46 ATP [endoplasmic reticulum] + KLMA_50368_OG_M1_M9 [endoplasmic reticulum] → 46 H+[endoplasmic reticulum] + 46 phosphate [endoplasmic reticulum] + 46 ADP [endoplasmic reticulum] + KLMA_50368_OG_M1_M9_misf [endoplasmic reticulum] | several | - | - | -
KLMA_30107_GPI_the luminal part of the protein is attached to a GPI anchor via a phosphoethanolaminethe luminal part of the protein is attached to a GPI anchor via a phosphoethanolamine_GPIR_complex | 6-O-2-O-((2-aminoethyl)phosphoryl)-alpha-D-mannosyl-(1-2)-{alpha-D-mannosyl-2-O-((2-aminoethyl)phosphoryl)-(1-2)-alpha-D-mannosyl-(1-6)-2-O-((2-aminoethyl)phosphoryl)-alpha-D-mannosyl-(1-4)-alpha-D-glucosaminyl}-O-acyl-1-phosphatidyl-1D-myo-inositol [endoplasmic reticulum] + KLMA_30107 [endoplasmic reticulum] → H2O[endoplasmic reticulum] + KLMA_30107_GPI_G1 [endoplasmic reticulum] | several | - | - | -
KLMA_30107_GPI_removes the acyl chain from the inositol_Bst1p | KLMA_30107_GPI_G1 [endoplasmic reticulum] → palmitate [endoplasmic reticulum membrane] + KLMA_30107_GPI_G2 [endoplasmic reticulum] | several | - | - | -
KLMA_50368_OG_M1_M9_ER demanosylation_s_ERAD3A_sec_Mns1p_complex | 11 H2O[endoplasmic reticulum] + KLMA_50368_OG_M1_M9_misf_G1 [endoplasmic reticulum] → 11 D-mannose [endoplasmic reticulum] + KLMA_50368_OG_M1_M9_misf_G2 [endoplasmic reticulum] | several | - | - | -
KLMA_50368_OG_M1_M9_ERNG_FL_NG_Htm1p_Pdi1P complex ER demanosylation | 11 H2O[endoplasmic reticulum] + KLMA_50368_OG_M1_M9_misf_G2 [endoplasmic reticulum] → 11 D-mannose [endoplasmic reticulum] + KLMA_50368_OG_M1_M9_misf_G3 [endoplasmic reticulum] | several | - | - | -
KLMA 50368 OG M1 M9 cycle accumulation sec acc kar2p complex | 460 H2O[endoplasmic reticulum] + 460 ATP [endoplasmic reticulum] + KLMA_50368_OG_M1_M9_misf2 [endoplasmic reticulum] → 460 H+[endoplasmic reticulum] + 460 phosphate [endoplasmic reticulum] + 460 ADP [endoplasmic reticulum] + KLMA_50368_OG_M1_M9_misfolding_acc [endoplasmic reticulum] | several | - | - | -
KLMA_50381_ERNG_FLI_NG_Cwh41p_complex ER Glycan trimming I | 3 H2O[endoplasmic reticulum] + KLMA_50381_G3M9 [endoplasmic reticulum] → 3 D-glucose[endoplasmic reticulum] + KLMA_50381_G2M9 [endoplasmic reticulum] | several | - | - | -
KLMA_50381_ERNG_FLII_NG_Rot2p_complex ER Glycan trimming II | 3 H2O[endoplasmic reticulum] + KLMA_50381_G2M9 [endoplasmic reticulum] → 3 D-glucose[endoplasmic reticulum] + KLMA_50381_G1M9 [endoplasmic reticulum] | several | - | - | -
KLMA_50381_ERNG_FLIII_NG_Rot2p_complex ER Glycan trimming III | 3 H2O[endoplasmic reticulum] + KLMA_50381_G1M9 [endoplasmic reticulum] → 3 D-glucose[endoplasmic reticulum] + KLMA_50381_M9 [endoplasmic reticulum] | several | - | - | -
KLMA_50381_ERNG_FLIV_NG_Mns1p_complex ER demanosylation I | 3 H2O[endoplasmic reticulum] + KLMA_50381_M9 [endoplasmic reticulum] → 3 D-mannose [endoplasmic reticulum] + KLMA_50381_M8 [endoplasmic reticulum] | several | - | - | -
KLMA_50381_M8_COPII_TransM_ERGL1B_sec_Sec12p_Sar1p_Sec23p_Sec24p_Bet1p_Bos1p_complex Pre budding complex forming for soluble proteins | H2O[endoplasmic reticulum] + GTP [endoplasmic reticulum] + KLMA_50381_M8 [endoplasmic reticulum] → H+[endoplasmic reticulum] + GDP [endoplasmic reticulum] + phosphate [endoplasmic reticulum] + KLMA_50381_M8_COP_coated [endoplasmic reticulum] | several | - | - | -
KLMA_50381_M8_COPII_common_ERGLA_Sec12p_Sar1p_Sec23p_Sec24p_Erv29p COPII formation | KLMA_50381_M8_COP_coated [endoplasmic reticulum] → KLMA 50381 M8 COP coated [cytoplasm] | several | - | - | -
KLMA_50381_M8_COPII_common_ERGLA_Ypt1p_Uso1p_bug1p_Bet3p_Bet5p_Trs20p_Trs23p_Trs31p_Trs33p COPII fusion | H2O [cytoplasm] + GTP [cytoplasm] + KLMA 50381 M8 COP coated [cytoplasm] → H+ [cytoplasm] + phosphate [cytoplasm] + GDP [cytoplasm] + KLMA 50381 M8[Golgi] [Golgi] | several | - | - | -
KLMA 50381 M9 ERAD misfold sec Kar2p complex | 16 H2O[endoplasmic reticulum] + 16 ATP [endoplasmic reticulum] + KLMA_50381_M9 [endoplasmic reticulum] → 16 H+[endoplasmic reticulum] + 16 phosphate [endoplasmic reticulum] + 16 ADP [endoplasmic reticulum] + KLMA_50381_M9_misf [endoplasmic reticulum] | several | - | - | -
KLMA_50381_M9_ER demanosylation_s_ERAD3A_sec_Mns1p_complex | 3 H2O[endoplasmic reticulum] + KLMA_50381_M9_misf_G1 [endoplasmic reticulum] → 3 D-mannose [endoplasmic reticulum] + KLMA_50381_M9_misf_G2 [endoplasmic reticulum] | several | - | - | -
KLMA_50381_M9_ERNG_FL_NG_Htm1p_Pdi1P complex ER demanosylation | 3 H2O[endoplasmic reticulum] + KLMA_50381_M9_misf_G2 [endoplasmic reticulum] → 3 D-mannose [endoplasmic reticulum] + KLMA_50381_M9_misf_G3 [endoplasmic reticulum] | several | - | - | -
KLMA 50381 M9 cycle accumulation sec acc kar2p complex | 160 H2O[endoplasmic reticulum] + 160 ATP [endoplasmic reticulum] + KLMA_50381_M9_misf2 [endoplasmic reticulum] → 160 H+[endoplasmic reticulum] + 160 phosphate [endoplasmic reticulum] + 160 ADP [endoplasmic reticulum] + KLMA_50381_M9_misfolding_acc [endoplasmic reticulum] | several | - | - | -
KLMA 50390 OG M1 ERAD misfold sec Kar2p complex | 11 H2O[endoplasmic reticulum] + 11 ATP [endoplasmic reticulum] + KLMA_50390_OG_M1 [endoplasmic reticulum] → 11 H+[endoplasmic reticulum] + 11 phosphate [endoplasmic reticulum] + 11 ADP [endoplasmic reticulum] + KLMA_50390_OG_M1_misf [endoplasmic reticulum] | several | - | - | -
KLMA 50390 OG M1 cycle accumulation sec acc kar2p complex | 110 H2O[endoplasmic reticulum] + 110 ATP [endoplasmic reticulum] + KLMA_50390_OG_M1_misf2 [endoplasmic reticulum] → 110 H+[endoplasmic reticulum] + 110 phosphate [endoplasmic reticulum] + 110 ADP [endoplasmic reticulum] + KLMA_50390_OG_M1_misfolding_acc [endoplasmic reticulum] | several | - | - | -
KLMA_50390_OG_M1_COPII_TransM_ERGL1B_sec_Sec12p_Sar1p_Sec23p_Sec24p_Bet1p_Bos1p_complex Pre budding complex forming for soluble proteins | H2O[endoplasmic reticulum] + GTP [endoplasmic reticulum] + KLMA_50390_OG_M1 [endoplasmic reticulum] → H+[endoplasmic reticulum] + GDP [endoplasmic reticulum] + phosphate [endoplasmic reticulum] + KLMA_50390_OG_M1_COP_coated [endoplasmic reticulum] | several | - | - | -
KLMA_50390_OG_M1_COPII_common_ERGLA_Sec12p_Sar1p_Sec23p_Sec24p_Erv29p COPII formation | KLMA_50390_OG_M1_COP_coated [endoplasmic reticulum] → KLMA 50390 OG M1 COP coated [cytoplasm] | several | - | - | -
KLMA_50390_OG_M1_COPII_common_ERGLA_Ypt1p_Uso1p_bug1p_Bet3p_Bet5p_Trs20p_Trs23p_Trs31p_Trs33p COPII fusion | H2O [cytoplasm] + GTP [cytoplasm] + KLMA 50390 OG M1 COP coated [cytoplasm] → H+ [cytoplasm] + phosphate [cytoplasm] + GDP [cytoplasm] + KLMA 50390 OG M1[Golgi] [Golgi] | several | - | - | -
KLMA 50396 ERAD misfold sec Kar2p complex | 9 H2O[endoplasmic reticulum] + 9 ATP [endoplasmic reticulum] + KLMA_50396 [endoplasmic reticulum] → 9 H+[endoplasmic reticulum] + 9 phosphate [endoplasmic reticulum] + 9 ADP [endoplasmic reticulum] + KLMA_50396_misf [endoplasmic reticulum] | several | - | - | -
KLMA 50396 cycle accumulation sec acc kar2p complex | 90 H2O[endoplasmic reticulum] + 90 ATP [endoplasmic reticulum] + KLMA_50396_misf2 [endoplasmic reticulum] → 90 H+[endoplasmic reticulum] + 90 phosphate [endoplasmic reticulum] + 90 ADP [endoplasmic reticulum] + KLMA_50396_misfolding_acc [endoplasmic reticulum] | several | - | - | -
KLMA_50396_COPII_TransM_ERGL1B_sec_Sec12p_Sar1p_Sec23p_Sec24p_Bet1p_Bos1p_complex Pre budding complex forming for soluble proteins | H2O[endoplasmic reticulum] + GTP [endoplasmic reticulum] + KLMA_50396 [endoplasmic reticulum] → H+[endoplasmic reticulum] + GDP [endoplasmic reticulum] + phosphate [endoplasmic reticulum] + KLMA_50396_COP_coated [endoplasmic reticulum] | several | - | - | -
KLMA_50396_COPII_common_ERGLA_Sec12p_Sar1p_Sec23p_Sec24p_Erv29p COPII formation | KLMA_50396_COP_coated [endoplasmic reticulum] → KLMA 50396 COP coated [cytoplasm] | several | - | - | -
KLMA_50396_COPII_common_ERGLA_Ypt1p_Uso1p_bug1p_Bet3p_Bet5p_Trs20p_Trs23p_Trs31p_Trs33p COPII fusion | H2O [cytoplasm] + GTP [cytoplasm] + KLMA 50396 COP coated [cytoplasm] → H+ [cytoplasm] + phosphate [cytoplasm] + GDP [cytoplasm] + KLMA_50396[Golgi] [Golgi] | several | - | - | -
KLMA_50412_ERNG_FLI_NG_Cwh41p_complex ER Glycan trimming I | 2 H2O[endoplasmic reticulum] + KLMA_50412_G3M9 [endoplasmic reticulum] → 2 D-glucose[endoplasmic reticulum] + KLMA_50412_G2M9 [endoplasmic reticulum] | several | - | - | -
KLMA_50412_ERNG_FLII_NG_Rot2p_complex ER Glycan trimming II | 2 H2O[endoplasmic reticulum] + KLMA_50412_G2M9 [endoplasmic reticulum] → 2 D-glucose[endoplasmic reticulum] + KLMA_50412_G1M9 [endoplasmic reticulum] | several | - | - | -
KLMA_50412_ERNG_FLIII_NG_Rot2p_complex ER Glycan trimming III | 2 H2O[endoplasmic reticulum] + KLMA_50412_G1M9 [endoplasmic reticulum] → 2 D-glucose[endoplasmic reticulum] + KLMA_50412_M9 [endoplasmic reticulum] | several | - | - | -
KLMA_50412_ERNG_FLIV_NG_Mns1p_complex ER demanosylation I | 2 H2O[endoplasmic reticulum] + KLMA_50412_M9 [endoplasmic reticulum] → 2 D-mannose [endoplasmic reticulum] + KLMA_50412_M8 [endoplasmic reticulum] | several | - | - | -
KLMA_50412_M8_s_COPII_normal_ERGL1A_sec_Sec12p_Sar1p_Sec23p_Sec24p_Erv29p_Bet1p_Bos1p_complex Pre budding complex forming for soluble proteins | H2O[endoplasmic reticulum] + GTP [endoplasmic reticulum] + KLMA_50412_M8 [endoplasmic reticulum] → H+[endoplasmic reticulum] + GDP [endoplasmic reticulum] + phosphate [endoplasmic reticulum] + KLMA_50412_M8_COP_coated [endoplasmic reticulum] | several | - | - | -
KLMA_50412_M8_COPII_common_ERGLA_Sec12p_Sar1p_Sec23p_Sec24p_Erv29p COPII formation | KLMA_50412_M8_COP_coated [endoplasmic reticulum] → KLMA 50412 M8 COP coated [cytoplasm] | several | - | - | -
KLMA_50412_M8_COPII_common_ERGLA_Ypt1p_Uso1p_bug1p_Bet3p_Bet5p_Trs20p_Trs23p_Trs31p_Trs33p COPII fusion | H2O [cytoplasm] + GTP [cytoplasm] + KLMA 50412 M8 COP coated [cytoplasm] → H+ [cytoplasm] + phosphate [cytoplasm] + GDP [cytoplasm] + KLMA 50412 M8[Golgi] [Golgi] | several | - | - | -
KLMA 50412 M9 ERAD misfold sec Kar2p complex | 6 H2O[endoplasmic reticulum] + 6 ATP [endoplasmic reticulum] + KLMA_50412_M9 [endoplasmic reticulum] → 6 H+[endoplasmic reticulum] + 6 phosphate [endoplasmic reticulum] + 6 ADP [endoplasmic reticulum] + KLMA_50412_M9_misf [endoplasmic reticulum] | several | - | - | -
KLMA_50412_M9_ER demanosylation_s_ERAD3A_sec_Mns1p_complex | 2 H2O[endoplasmic reticulum] + KLMA_50412_M9_misf_G1 [endoplasmic reticulum] → 2 D-mannose [endoplasmic reticulum] + KLMA_50412_M9_misf_G2 [endoplasmic reticulum] | several | - | - | -
KLMA_50412_M9_ERNG_FL_NG_Htm1p_Pdi1P complex ER demanosylation | 2 H2O[endoplasmic reticulum] + KLMA_50412_M9_misf_G2 [endoplasmic reticulum] → 2 D-mannose [endoplasmic reticulum] + KLMA_50412_M9_misf_G3 [endoplasmic reticulum] | several | - | - | -
KLMA 50412 M9 cycle accumulation sec acc kar2p complex | 60 H2O[endoplasmic reticulum] + 60 ATP [endoplasmic reticulum] + KLMA_50412_M9_misf2 [endoplasmic reticulum] → 60 H+[endoplasmic reticulum] + 60 phosphate [endoplasmic reticulum] + 60 ADP [endoplasmic reticulum] + KLMA_50412_M9_misfolding_acc [endoplasmic reticulum] | several | - | - | -